Pentose and glucuronate interconversions in Escherichia coli 88 1467
Subsystem of AGORA2 Escherichia coli 88 1467, a genome-scale metabolic model of Escherichia coli 88 1467, version 2.01. It holds 27 reactions and 44 genes.

1. arabinose-5-phosphate isomerase, EC 5.3.1.13
   D-ribulose 5-phosphate(2-) <-> D-Arabinose 5-phosphate  (cytosol)
   Genes: BD99_RS05960 or BD99_RS07690

2. L-Arabitol:NAD+ 1-oxidoreductase
   L-arabinitol + Nicotinamide adenine dinucleotide <-> L-arabinose + proton + Nicotinamide adenine dinucleotide - reduced  (cytosol)
   Genes: WP_001186359.1

3. L-arabinitol:NADP oxidoreductase, EC 1.1.1.21
   L-arabinitol + Nicotinamide adenine dinucleotide phosphate <-> L-arabinose + proton + Nicotinamide adenine dinucleotide phosphate - reduced  (cytosol)
   Genes: WP_001186359.1

4. L-arabinose isomerase, EC 5.3.1.4
   L-arabinose <-> L-Ribulose  (cytosol)
   Genes: (BD99_RS23680 or WP_000151715.1) or (WP_001170658.1 or BD99_RS11810 or BD99_RS11900 or BD99_RS14350)

5. altronate hydrolase, EC 4.2.1.7
   D-Altronate -> 2-Dehydro-3-deoxy-D-gluconate + Water  (cytosol)
   Genes: BD99_RS06480 or WP_001199352.1

6. 2-dehydro-3-deoxygluconokinase, EC 2.7.1.178, 2.7.1.45
   2-Dehydro-3-deoxy-D-gluconate + ATP -> 2-Dehydro-3-deoxy-D-gluconate 6-phosphate + ADP + proton  (cytosol)
   Genes: BD99_RS04355

7. 2-deoxy-D-gluconate 3-dehydrogenase
   2-Dehydro-3-deoxy-D-gluconate + Nicotinamide adenine dinucleotide <-> 2,5-Diketo-3-deoxy-D-gluconate + proton + Nicotinamide adenine dinucleotide - reduced  (cytosol)
   Genes: WP_000603526.1 or BD99_RS07695

8. 2-deoxy-D-gluconate 3-dehydrogenase
   2-Deoxy-D-gluconate + Nicotinamide adenine dinucleotide <-> 3-Dehydro-2-deoxy-D-gluconate + proton + Nicotinamide adenine dinucleotide - reduced  (cytosol)
   Genes: WP_000603526.1 or BD99_RS07695

9. D ribose aldose ketose isomerase
   D-ribose <-> D-ribulose  (cytosol)
   Genes: BD99_RS16035

10. L-Galactono-1,4-lactone:oxygen 3-oxidoreductase
   L-Galactono-1,4-lactone + O2 <-> L-ascorbate + Hydrogen peroxide + proton  (cytosol)
   Genes: WP_000853959.1

11. D-Galactono-1,4-lactone hydroxyacylhydrolase
   gamma-D-Galactonolactone + Water <-> D-Galactonate + proton  (cytosol)
   Genes: WP_000635546.1

12. ATP:D-galacturonate 1-phosphotransferase
   ATP + D-Galacturonate <-> ADP + D-Galacturonate 1-phosphate  (cytosol)
   Genes: WP_001295424.1

13. glucuronate isomerase (D-glucuronate), EC 5.3.1.12
   D-glucuronate <-> D-Fructuronate  (cytosol)
   Genes: WP_000187445.1 or BD99_RS06475

14. Mannonate oxidoreductase, EC 1.1.1.57
   D-Mannonate + Nicotinamide adenine dinucleotide <-> D-Fructuronate + proton + Nicotinamide adenine dinucleotide - reduced  (cytosol)
   Genes: (BD99_RS24390 or BD99_RS14835) or WP_000208194.1

15. glucuronate isomerase (D-galacturonate), EC 5.3.1.12
   D-Galacturonate <-> D-Tagaturonate  (cytosol)
   Genes: WP_000187445.1 or BD99_RS06475

16. tagaturonate reductase, EC 1.1.1.58
   D-Altronate + Nicotinamide adenine dinucleotide <-> proton + Nicotinamide adenine dinucleotide - reduced + D-Tagaturonate  (cytosol)
   Genes: BD99_RS14950 or WP_000854633.1

17. 3-keto-L-gulonate 6-phosphate decarboxylase, EC 4.1.1.85
   3-keto-L-gulonate-6-phosphate + proton -> Carbon dioxide + L-Xylulose 5-phosphate  (cytosol)
   Genes: BD99_RS00830

18. L-ribulose-5-phosphate 3-epimerase, EC 5.1.3.22, 5.-.-.-
   L-Ribulose 5-phosphate <-> L-Xylulose 5-phosphate  (cytosol)
   Genes: 1005396.3.4246_38.peg or 1005396.3.5204_37.peg

19. lacaldehyde reductase (R-propane-1,2-diol forming), EC 1.1.1.77
   proton + (R)-lactaldehyde + Nicotinamide adenine dinucleotide - reduced <-> (R)-propane-1,2-diol + Nicotinamide adenine dinucleotide  (cytosol)
   Genes: BD99_RS07905 or WP_000013588.1

20. Lacaldehyde reductase (R-propane-1,2-diol forming), NADPH, EC 1.1.1.21
   proton + (R)-lactaldehyde + Nicotinamide adenine dinucleotide phosphate - reduced <-> (R)-propane-1,2-diol + Nicotinamide adenine dinucleotide phosphate  (cytosol)
   Genes: WP_001186359.1

21. D-mannonate hydrolyase, EC 4.2.1.8
   D-Mannonate -> 2-Dehydro-3-deoxy-D-gluconate + Water  (cytosol)
   Genes: BD99_RS24395 or WP_000438581.1

22. ATP:D-ribulose-5-phosphate 1-phosphotransferase, EC 2.7.1.19
   ATP + D-ribulose 5-phosphate(2-) <-> ADP + proton + D-Ribulose 1,5-bisphosphate  (cytosol)
   Genes: WP_001274677.1 or BD99_RS24040

23. L-ribulose-phosphate 4-epimerase, EC 5.1.3.4
   L-Ribulose 5-phosphate <-> D-xylulose 5-phosphate(2-)  (cytosol)
   Genes: WP_000888654.1 or BD99_RS23685

24. Rhamnulokinase, EC 2.7.1.5
   ATP + L-xylulose <-> ADP + proton + L-Xylulose 1-phosphate  (cytosol)
   Genes: BD99_RS02365 or WP_000144081.1

25. UDP-glucose 4,6-hydro-lyase (UDP-4-dehydro-6-deoxy-D-glucose-forming)
   UDPglucose <-> Water + UDP-4-dehydro-6-deoxy-D-glucose  (cytosol)
   Genes: WP_000438581.1 or BD99_RS24395

26. UDPglucoseNAD+ oxidoreductase, EC 1.1.1.22
   Water + 2 Nicotinamide adenine dinucleotide + UDPglucose <-> 3 proton + 2 Nicotinamide adenine dinucleotide - reduced + UDP-D-glucuronate  (cytosol)
   Genes: BD99_RS11915 or WP_000704871.1

27. xylose isomerase, EC 5.3.1.5
   aldehydo-D-xylose <-> D-xylulose  (cytosol)
   Genes: (BD99_RS04135 or WP_001149589.1) or (WP_000789986.1 or BD99_RS01745)

Genes: BD99_RS05960, BD99_RS07690, WP_001186359.1, BD99_RS06480, WP_001199352.1, BD99_RS23680, WP_000151715.1, WP_001170658.1, BD99_RS11810, BD99_RS11900, BD99_RS14350, BD99_RS04355, WP_000603526.1, BD99_RS07695, BD99_RS16035, WP_000853959.1, WP_000635546.1, WP_001295424.1, WP_000187445.1, BD99_RS06475, BD99_RS00830, BD99_RS07905, WP_000013588.1, BD99_RS24390, BD99_RS14835, WP_000208194.1, BD99_RS24395, WP_000438581.1, WP_001274677.1, BD99_RS24040, 1005396.3.4246_38.peg, 1005396.3.5204_37.peg, WP_000888654.1, BD99_RS23685, BD99_RS02365, WP_000144081.1, BD99_RS14950, WP_000854633.1, BD99_RS11915, WP_000704871.1, BD99_RS04135, WP_001149589.1, WP_000789986.1, BD99_RS01745